One subsystem of simulation_71 (FioSysBio/findtargetsweb), a genome-scale metabolic model of Pseudomonas aeruginosa PAO1: 24 reactions and 25 genes.
The model file names no subsystems; reactions are grouped by the subsystem or pathway that their identifiers have in BiGG, VMH, KEGG or MetaCyc, so a group may be only a fragment of its pathway.

1. glutamate synthase (NADPH), EC 1.4.1.13
   NADP + 2 L-Glutamate -> NADPH + 2-Oxoglutarate + L-Glutamine + H+  (cytoplasm)
   Genes: gltB and gltD

2. glutamate synthase (NADPH), EC 1.4.1.13
   NADPH + 2-Oxoglutarate + L-Glutamine + H+ -> NADP + 2 L-Glutamate  (cytoplasm)
   Genes: gltB and gltD

3. glutamate dehydrogenase (NADP), EC 1.4.1.3, 1.4.1.4
   H2O + NADP + L-Glutamate -> NADPH + NH3 + 2-Oxoglutarate + H+  (cytoplasm)
   Genes: gdhA

4. glutamate dehydrogenase (NADP), EC 1.4.1.3, 1.4.1.4
   NADPH + NH3 + 2-Oxoglutarate + H+ -> H2O + NADP + L-Glutamate  (cytoplasm)
   Genes: gdhA

5. glutamine synthetase, EC 6.3.1.2
   ATP + NH3 + L-Glutamate -> ADP + Phosphate + L-Glutamine + H+  (cytoplasm)
   Genes: (PA3356 or spuI or PA2040 or PA5522 or PA5508) or spuB or glnA

6. asparagine synthase (glutamine-hydrolysing), EC 6.3.5.4
   H2O + ATP + L-Aspartate + L-Glutamine -> PPi + AMP + L-Glutamate + L-Asparagine  (cytoplasm)
   Genes: phzH or PA3459 or PA2084

7. 4-aminobutyrate transaminase, EC 2.6.1.19
   L-Glutamate + 4-Oxobutanoate -> 2-Oxoglutarate + GABA  (cytoplasm)
   Genes: PA0266

8. 4-aminobutyrate transaminase, EC 2.6.1.19
   2-Oxoglutarate + GABA -> L-Glutamate + 4-Oxobutanoate  (cytoplasm)
   Genes: PA0266

9. L-alanine transaminase, EC 2.6.1.2
   Pyruvate + L-Glutamate -> 2-Oxoglutarate + L-Alanine  (cytoplasm)
   Genes: PA2828

10. L-alanine transaminase, EC 2.6.1.2
   2-Oxoglutarate + L-Alanine -> Pyruvate + L-Glutamate  (cytoplasm)
   Genes: PA2828

11. aspartate transaminase, EC 2.6.1.1
   L-Glutamate + Oxaloacetate -> 2-Oxoglutarate + L-Aspartate  (cytoplasm)
   Genes: aruH

12. aspartate transaminase, EC 2.6.1.1
   2-Oxoglutarate + L-Aspartate -> L-Glutamate + Oxaloacetate  (cytoplasm)
   Genes: aruH

13. glutamine-fructose-6-phosphate transaminase, EC 2.6.1.16
   L-Glutamate + D-Glucosamine phosphate -> L-Glutamine + D-fructose-6-phosphate  (cytoplasm)
   Genes: glmS

14. glutaminase, EC 3.5.1.2, 3.5.1.38, 6.3.5.4
   H2O + L-Glutamine -> NH3 + L-Glutamate  (cytoplasm)
   Genes: PA1638

15. glutamine-fructose-6-phosphate transaminase, EC 2.6.1.16
   L-Glutamine + D-fructose-6-phosphate -> L-Glutamate + D-Glucosamine phosphate  (cytoplasm)
   Genes: glmS

16. argininosuccinate synthase, EC 6.3.4.5
   ATP + L-Aspartate + Citrulline -> PPi + AMP + L-Argininosuccinate  (cytoplasm)
   Genes: argG

17. argininosuccinate synthase, EC 6.3.4.5
   PPi + AMP + L-Argininosuccinate -> ATP + L-Aspartate + Citrulline  (cytoplasm)
   Genes: argG

18. L-aspartase, EC 3.5.1.38, 4.3.1.1
   L-Aspartate -> NH3 + Fumarate  (cytoplasm)
   Genes: aspA

19. argininosuccinate lyase, EC 4.3.2.1
   L-Arginine + Fumarate -> L-Argininosuccinate  (cytoplasm)
   Genes: argH

20. argininosuccinate lyase, EC 4.3.2.1
   L-Argininosuccinate -> L-Arginine + Fumarate  (cytoplasm)
   Genes: argH

21. L-aspartase, EC 3.5.1.38, 4.3.1.1
   NH3 + Fumarate -> L-Aspartate  (cytoplasm)
   Genes: aspA

22. succinate-semialdehyde dehydrogenase (NADP), EC 1.2.1.16, 1.2.1.79
   H2O + NADP + 4-Oxobutanoate -> NADPH + Succinate + 2 H+  (cytoplasm)
   Genes: gabD

23. succinate-semialdehyde dehydrogenase (NAD), EC 1.2.1.16, 1.2.1.24
   H2O + NAD + 4-Oxobutanoate -> NADH + Succinate + 2 H+  (cytoplasm)
   Genes: aruD

24. L-asparaginase, EC 3.5.1.1, 3.5.1.38
   H2O + L-Asparagine -> NH3 + L-Aspartate  (cytoplasm)
   Genes: ansA or ansB

Genes: gltB, gltD, gabD, aruD, gdhA, PA3356, spuI, PA2040, PA5522, PA5508, spuB, glnA, phzH, PA3459, PA2084, ansA, ansB, PA0266, PA1638, PA2828, argG, aruH, argH, aspA, glmS

Subsystem: Alanine, aspartate and glutamate metabolism